One subsystem of AGORA 1.03 Peptoniphilus lacrimalis DSM 7455, a genome-scale metabolic model of Peptoniphilus lacrimalis DSM 7455: 10 reactions and 5 genes.

1. 1-deoxy-D-xylulose 5-phosphate synthase, EC 2.2.1.7
   Glyceraldehyde 3-phosphate + proton + pyruvate => carbon dioxide + 1-deoxy-D-xylulose 5-phosphate  (cytosol)

2. 1-deoxy-D-xylulose reductoisomerase, EC 1.1.1.267
   1-deoxy-D-xylulose 5-phosphate + proton + Nicotinamide adenine dinucleotide phosphate - reduced => 2-C-methyl-D-erythritol 4-phosphate + Nicotinamide adenine dinucleotide phosphate  (cytosol)

3. 2-C-methyl-D-erythritol 4-phosphate cytidylyltransferase, EC 2.7.7.60
   2-C-methyl-D-erythritol 4-phosphate + CTP + proton => 4-(cytidine 5-diphospho)-2-C-methyl-D-erythritol + Diphosphate  (cytosol)
   Genes: g.29655.CDS.1056

4. 4-(cytidine 5-diphospho)-2-C-methyl-D-erythritol kinase, EC 2.7.1.148
   4-(cytidine 5-diphospho)-2-C-methyl-D-erythritol + ATP => 2-phospho-4-(cytidine 5-diphospho)-2-C-methyl-D-erythritol + ADP + proton  (cytosol)
   Genes: g.29655.CDS.596

5. 2-C-methyl-D-erythritol 2,4-cyclodiphosphate synthase, EC 4.6.1.12
   2-phospho-4-(cytidine 5-diphospho)-2-C-methyl-D-erythritol => 2-C-methyl-D-erythritol 2,4-cyclodiphosphate + CMP  (cytosol)
   Genes: g.29655.CDS.1582

6. 2C-methyl-D-erythritol 2,4 cyclodiphosphate dehydratase
   2-C-methyl-D-erythritol 2,4-cyclodiphosphate + Nicotinamide adenine dinucleotide - reduced => 1-hydroxy-2-methyl-2-(E)-butenyl 4-diphosphate + Water + Nicotinamide adenine dinucleotide  (cytosol)
   Genes: g.29655.CDS.1208

7. 1-hydroxy-2-methyl-2-(E)-butenyl 4-diphosphate reductase (dmpp), EC 1.17.1.2
   1-hydroxy-2-methyl-2-(E)-butenyl 4-diphosphate + proton + Nicotinamide adenine dinucleotide - reduced => Dimethylallyl diphosphate + Water + Nicotinamide adenine dinucleotide  (cytosol)

8. geranylgeranyltranstransferase, EC 2.5.1.81
   2-trans,6-trans,10-trans-geranylgeranyl diphosphate(3-) + Isopentenyl diphosphate => all-trans-Pentaprenyl diphosphate + Diphosphate  (cytosol)
   Genes: g.29655.CDS.942

9. trans-pentaprenyltranstransferase, EC 2.5.1.-
   Isopentenyl diphosphate + all-trans-Pentaprenyl diphosphate => all-trans-Hexaprenyl diphosphate + Diphosphate  (cytosol)
   Genes: g.29655.CDS.942

10. trans-hexaprenyltranstransferase, EC 2.5.1.-
   all-trans-Hexaprenyl diphosphate + Isopentenyl diphosphate => all-trans-Heptaprenyl diphosphate + Diphosphate  (cytosol)
   Genes: g.29655.CDS.942 and unknown gene

Genes: g.29655.CDS.596, g.29655.CDS.942, g.29655.CDS.1208, g.29655.CDS.1582, g.29655.CDS.1056

Subsystem: Terpenoid backbone biosynthesis